One subsystem of AGORA2 Myroides odoratimimus CIP 101113, a genome-scale metabolic model of Myroides odoratimimus CIP 101113, version 2.01: 5 reactions and 3 genes.
Reactions are grouped by the subsystem they have in other AGORA2 strains.

- H+ + Nitrous oxide + NADH -> H2O + Nitrogen + NAD+ in the cytoplasm. Nitrogen:(NAD) oxidoreductase (N2O-forming) (EC 1.7.2.4), encoded by HMPREF9715_RS10885.
- Menaquinol 8 [cytoplasm] + 2 Nitric oxide [periplasm] <-> H2O [periplasm] + Menaquinone 8 [cytoplasm] + Nitrous oxide [periplasm]. Nitrous-oxide:(acceptor) oxidoreductase (NO-forming), periplasmatic, no gene assigned.
- NADH + 2 Nitric oxide + 2 O2 -> H+ + NAD+ + 2 Nitrate in the cytoplasm. nitric oxide dioxygenase (EC 1.14.12.17), encoded by HMPREF9715_RS07150.
- NADPH + 2 Nitric oxide + 2 O2 -> H+ + NADP+ + 2 Nitrate in the cytoplasm. nitric oxide dioxygenase (EC 1.14.12.17), encoded by HMPREF9715_RS07150.
- H2O + Nitric oxide + Oxidized azurin <-> 2 H+ + Nitrite + Reduced azurin in the cytoplasm. Reduced azurin oxygen oxidoreductase, encoded by HMPREF9715_RS15390.

Genes: HMPREF9715_RS10885, HMPREF9715_RS07150, HMPREF9715_RS15390

Subsystem: Nitrogen metabolism